RA6 (SystemsBioinformatics/pub-data): Pentose and glucuronate interconversions
Organism: Pseudomonas putida KT2440
6 reactions and 28 genes.

1. UDP-glucose:NAD+ 6-oxidoreductase, EC 1.1.1.22
   H2O + 2 NAD+ + UDP-glucose ⇌ 2 NADH + 2 H+ + UDP-glucuronate  (system)
   Genes: PP_2926

2. D-altronate hydro-lyase (2-dehydro-3-deoxy-D-gluconate-forming), EC 4.2.1.7
   D-Altronate ⇌ H2O + 2-Dehydro-3-deoxy-D-gluconate  (system)
   Genes: PP_2834

3. 2-Dehydro-3-deoxy-D-gluconate:NAD+ 5-oxidoreductase, EC 1.1.1.125, 1.1.1.127
   NAD+ + 2-Dehydro-3-deoxy-D-gluconate ⇌ NADH + H+ + (4S)-4,6-Dihydroxy-2,5-dioxohexanoate  (system)
   Genes: PP_2783 or PP_1946 or PP_1852 or PP_3926 or PP_3073 or PP_2794 or PP_1817 or PP_1951 or PP_2503 or PP_2214 or PP_1745 or PP_2711 or PP_2989 or PP_0429

4. D-Xylonolactone lactonohydrolase, EC 3.1.1.68
   H2O + D-Xylonolactone ⇌ D-Xylonate  (system)
   Genes: PP_1170

5. 2-dehydro-3-deoxy-D-arabinonate hydro-lyase (2,5-dioxopentanoate-forming), EC 4.2.1.141
   2-Dehydro-3-deoxy-D-xylonate → H2O + 2,5-Dioxopentanoate  (system)
   Genes: PP_2836

6. 2,5-dioxopentanoate:NADP+ 5-oxidoreductase, EC 1.2.1.3, 1.2.1.26
   H2O + NADP+ + 2,5-Dioxopentanoate ⇌ NADPH + 2-Oxoglutarate + H+  (system)
   Genes: PP_2487 or PP_3646 or PP_1948 or PP_5372 or PP_2694 or PP_5120 or PP_5258 or PP_2585 or PP_3602 or PP_1256